# Cardiolipin Biosynthesis CL(18:0/20:5(5Z,8Z,11Z,14Z,17Z)/20:4(5Z,8Z,11Z,14Z)/20:4(5Z,8Z,11Z,14Z)) (SMP0651134)

Organism: Rattus norvegicus
Category: Metabolite Pathway / Metabolic

## Summary
Cardiolipin (CL) is an important component of the inner mitochondrial membrane where it constitutes about 20% of the total lipid composition. It is essential for the optimal function of numerous enzymes that are involved in mitochondrial energy metabolism (Wikipedia). Cardiolipin biosynthesis occurs mainly in the mitochondria, but there also exists an alternative synthesis route for CDP-diacylglycerol that takes place in the endoplasmic reticulum. This second route may supplement this pathway. All membrane-localized enzymes are coloured dark green in the image. First, dihydroxyacetone phosphate (or glycerone phosphate) from glycolysis is used by the cytosolic enzyme glycerol-3-phosphate dehydrogenase [NAD(+)] to synthesize sn-glycerol 3-phosphate. Second, the mitochondrial outer membrane enzyme glycerol-3-phosphate acyltransferase esterifies an acyl-group to the sn-1 position of sn-glycerol 3-phosphate to form 1-acyl-sn-glycerol 3-phosphate (lysophosphatidic acid or LPA). Third, the enzyme 1-acyl-sn-glycerol-3-phosphate acyltransferase converts LPA into phosphatidic acid (PA or 1,2-diacyl-sn-glycerol 3-phosphate) by esterifying an acyl-group to the sn-2 position of the glycerol backbone. PA is then transferred to the inner mitochondrial membrane to continue cardiolipin synthesis. Fourth, magnesium-dependent phosphatidate cytidylyltransferase catalyzes the conversion of PA into CDP-diacylglycerol. Fifth, CDP-diacylglycerol--glycerol-3-phosphate 3-phosphatidyltransferase synthesizes phosphatidylglycerophosphate (PGP). Sixth, phosphatidylglycerophosphatase and protein-tyrosine phosphatase dephosphorylates PGP to form phosphatidylglycerol (PG). Last, cardiolipin synthase catalyzes the synthesis of cardiolipin by transferring a phosphatidyl group from a second CDP-diacylglycerol to PG. It requires a divalent metal cation cofactor.

## References
PMID 15057822, PMID 22673903, PMID 15489334, PMID 15632090